Glyoxylate Metabolism in Escherichia coli (genome 562.58369)
Subsystem of BiGGr 562_58369, a genome-scale metabolic model of Escherichia coli (genome 562.58369). It holds 5 reactions and 4 genes.
The model file names no subsystems; reactions are grouped by the subsystem or pathway that their identifiers have in BiGG, VMH, KEGG or MetaCyc, so a group may be only a fragment of its pathway.

1. glycerate kinase (GLYCK), EC 2.7.1.31
   ATP(4-) + D-glycerate => 3-phosphonato-D-glycerate(3-) + ADP(3-) + hydron  (cytosol)
   Genes: BOGFCJGL_04750

2. glyoxalate carboligase (GLXCL), EC 4.1.1.47
   2 glyoxylate + hydron => 2-hydroxy-3-oxopropanoate + carbon dioxide  (cytosol)
   Genes: BOGFCJGL_04744

3. Glycolate dehydrogenase (NAD) (GLYCLTDx), EC 1.1.1.26, 1.1.1.29, 1.1.1.79
   glyoxylate + hydron + NADH(2-) => glycolate + NAD(1-)  (cytosol)
   Genes: BOGFCJGL_00144 or BOGFCJGL_03023

4. Glycolate dehydrogenase (NADP) (GLYCLTDy), EC 1.1.1.79
   glyoxylate + hydron + NADPH(4-) => glycolate + NADP(3-)  (cytosol)
   Genes: BOGFCJGL_03023 or BOGFCJGL_00144

5. Dehydroglycine Hydratase (DHGLYH)
   dehydroglycinate + water + hydron => glyoxylate + ammonium  (cytosol)
   Genes: none (spontaneous)